KBase model GCF_001457475.1: Glyoxylate and dicarboxylate metabolism
Organism: Achromobacter xylosoxidans
17 reactions and 29 genes.
The model file names no subsystems; reactions are grouped by the subsystem or pathway that their identifiers have in BiGG, VMH, KEGG or MetaCyc, so a group may be only a fragment of its pathway.

1. (R)-Glycerate:NAD+ oxidoreductase (rxn01280_c0), EC 1.1.1.60
   NAD + Glycerate ⇌ NADH + H+ + Tartronate semialdehyde  (cytosol)
   Genes: AT699_RS03845

2. hydroxypyruvate aldose-ketose-isomerase (rxn01015_c0), EC 5.3.1.22
   Hydroxypyruvate ⇌ Tartronate semialdehyde  (cytosol)
   Genes: AT699_RS28105 and AT699_RS28150

3. (R)-Glycerate:NADP+ oxidoreductase (rxn01281_c0), EC 1.1.1.60
   NADP + Glycerate ⇌ NADPH + H+ + Tartronate semialdehyde  (cytosol)
   Genes: AT699_RS03845

4. isocitrate glyoxylate-lyase (succinate-forming) (rxn00336_c0), EC 4.1.3.1
   Isocitrate ⇌ Succinate + Glyoxalate  (cytosol)
   Genes: AT699_RS22840

5. aldehyde dehydrogenase (glyoxylate, NAD) (rxn05734_c0)
   H2O + NAD + Glyoxalate ⇌ NADH + 2 H+ + Oxalate  (cytosol)
   Genes: AT699_RS09590 and AT699_RS01795 and AT699_RS10220 and AT699_RS11600 and AT699_RS30540 and AT699_RS27340

6. 4-hydroxy-2-oxoglutarate glyoxylate-lyase (pyruvate-forming) (rxn00328_c0), EC 4.1.3.16, 4.1.3.42
   4-Hydroxy-2-oxoglutarate ⇌ Pyruvate + Glyoxalate  (cytosol)
   Genes: AT699_RS04770

7. (3S)-3-carboxy-3-hydroxypropanoyl-CoA glyoxylate-lyase (acetyl-CoA-forming) (rxn00331_c0), EC 4.1.3.24
   Malyl-CoA ⇌ Acetyl-CoA + Glyoxalate  (cytosol)
   Genes: AT699_RS17635

8. (R)-3-Hydroxybutanoyl-CoA:NADP+ oxidoreductase (rxn01453_c0), EC 1.1.1.36
   NADP + (R)-3-Hydroxybutanoyl-CoA ⇌ NADPH + H+ + Acetoacetyl-CoA  (cytosol)
   Genes: AT699_RS26940 and AT699_RS07750 and AT699_RS06565

9. hydrogen-peroxide:hydrogen-peroxide oxidoreductase (rxn00006_c0), EC 1.11.1.21, 1.11.1.6
   2 H2O2 → 2 H2O + O2  (cytosol)
   Genes: AT699_RS30735 and AT699_RS18980 and AT699_RS20600

10. tartrate dehydrogenase (rxn04143_c0), EC 1.1.1.93
   NAD + Tartrate ⇌ NADH + H+ + Oxaloglycolate  (cytosol)
   Genes: AT699_RS09545 and AT699_RS22860

11. meso-Tartaric acid:NAD+ oxidoreductase (rxn01847_c0), EC 1.1.1.93
   NAD + meso-Tartrate ⇌ NADH + H+ + Oxaloglycolate  (cytosol)
   Genes: AT699_RS09545 and AT699_RS22860

12. 10-Formyltetrahydrofolate amidohydrolase (rxn00691_c0), EC 3.5.1.10
   H2O + 10-Formyltetrahydrofolate → Formate + H+ + Tetrahydrofolate  (cytosol)
   Genes: AT699_RS04650

13. Formate:NAD+ oxidoreductase (rxn00371_c0), EC 1.17.1.9, 1.2.1.2
   NAD + Formate → NADH + CO2  (cytosol)
   Genes: (AT699_RS01715 and AT699_RS01710) or AT699_RS01725 or AT699_RS01720 or AT699_RS24835

14. L-Glutamate:ferredoxin oxidoreductase (transaminating) (rxn12822_c0), EC 1.4.7.1
   2 L-Glutamate + 2 Oxidizedferredoxin ⇌ 2-Oxoglutarate + L-Glutamine + 2 H+ + 2 Reducedferredoxin  (cytosol)
   Genes: AT699_RS09110

15. 2-Phosphoglycolate phosphohydrolase (rxn00980_c0), EC 3.1.3.18
   H2O + 2-Phosphoglycolate → Phosphate + Glycolate  (cytosol)
   Genes: AT699_RS01825

16. Glycolate:oxygen 2-oxidoreductase (rxn00333_c0), EC 1.1.3.15
   O2 + Glycolate → H2O2 + Glyoxalate  (cytosol)
   Genes: AT699_RS08845

17. glycolaldehyde:NAD+ oxidoreductase (rxn00979_c0), EC 1.2.1.21
   H2O + NAD + Glycolaldehyde → NADH + 2 H+ + Glycolate  (cytosol)

Genes: AT699_RS03845, AT699_RS22840, AT699_RS28105, AT699_RS28150, AT699_RS26940, AT699_RS07750, AT699_RS06565, AT699_RS09590, AT699_RS01795, AT699_RS10220, AT699_RS11600, AT699_RS30540, AT699_RS27340, AT699_RS30735, AT699_RS18980, AT699_RS20600, AT699_RS09545, AT699_RS22860, AT699_RS08845, AT699_RS04770, AT699_RS04650, AT699_RS09110, AT699_RS01715, AT699_RS01710, AT699_RS01725, AT699_RS01720, AT699_RS24835, AT699_RS01825, AT699_RS17635